A KEGG organism pathway
Organism: Borrelia hermsii DAH (Prokaryotes > Bacteria > Spirochaetota > Borrelia)
The steps and any description are KEGG's general ones. This genome's genes are matched to them by orthology.

[Reaction sequence 1]
1. Glycerone phosphate <=> D-Glyceraldehyde 3-phosphate. D-Glyceraldehyde 3-phosphate <=> Glycerone phosphate (R01015, EC 5.3.1.1). Catalysed by triosephosphate isomerase (TIM): BH0055.
2. D-Glyceraldehyde 3-phosphate <=> 3-Phospho-D-glyceroyl phosphate. D-Glyceraldehyde 3-phosphate + Orthophosphate + NAD+ <=> 3-Phospho-D-glyceroyl phosphate + NADH + H+ (R01061, EC 1.2.1.12). Catalysed by glyceraldehyde 3-phosphate dehydrogenase (phosphorylating): BH0057.
3. 3-Phospho-D-glyceroyl phosphate <=> 3-Phospho-D-glycerate. ATP + 3-Phospho-D-glycerate <=> ADP + 3-Phospho-D-glyceroyl phosphate (R01512, EC 2.7.2.3). Catalysed by phosphoglycerate kinase: BH0056.
4. 3-Phospho-D-glycerate <=> 2-Phospho-D-glycerate. 2-Phospho-D-glycerate <=> 3-Phospho-D-glycerate (R01518, EC 5.4.2.11). Catalysed by 2,3-bisphosphoglycerate-dependent phosphoglycerate mutase: BH0658.
5. 2-Phospho-D-glycerate <=> Phosphoenolpyruvate. 2-Phospho-D-glycerate <=> Phosphoenolpyruvate + H2O (R00658, EC 4.2.1.11). Catalysed by enolase 1/2/3: BH0337.
6. Phosphoenolpyruvate => Pyruvate. ATP + Pyruvate <=> ADP + Phosphoenolpyruvate (R00200, EC 2.7.1.40). Catalysed by pyruvate kinase: BH0348.

[Reaction sequence 2]
1. beta-D-Glucose 6-phosphate => D-Glucono-1,5-lactone 6-phosphate. beta-D-Glucose 6-phosphate + NADP+ <=> D-Glucono-1,5-lactone 6-phosphate + NADPH + H+ (R02736, EC 1.1.1.363, 1.1.1.49). Catalysed by glucose-6-phosphate 1-dehydrogenase: BH0636. Alternatively: beta-D-Glucose 6-phosphate + NAD+ <=> D-Glucono-1,5-lactone 6-phosphate + NADH + H+ (R10907, EC 1.1.1.363). Catalysed by glucose-6-phosphate 1-dehydrogenase: BH0636.
2. D-Glucono-1,5-lactone 6-phosphate => 6-Phospho-D-gluconate. D-Glucono-1,5-lactone 6-phosphate + H2O <=> 6-Phospho-D-gluconate (R02035, EC 3.1.1.31). Catalysed by 6-phosphogluconolactonase: BH0222.
3. 6-Phospho-D-gluconate => D-Ribulose 5-phosphate. 6-Phospho-D-gluconate + NADP+ <=> D-Ribulose 5-phosphate + CO2 + NADPH + H+ (R01528, EC 1.1.1.44). Catalysed by 6-phosphogluconate dehydrogenase: BH0561. Alternatively: 6-Phospho-D-gluconate + NAD+ <=> D-Ribulose 5-phosphate + CO2 + NADH + H+ (R10221, EC 1.1.1.343). Catalysed by 6-phosphogluconate dehydrogenase: BH0561.

[Reaction sequence 3]
1. Acetyl-CoA <=> Acetyl phosphate. Acetyl-CoA + Orthophosphate <=> CoA + Acetyl phosphate (R00230, EC 2.3.1.8). Catalysed by phosphate acetyltransferase: BH0589.
2. Acetyl phosphate <=> Acetate. ATP + Acetate <=> ADP + Acetyl phosphate (R00315, EC 2.7.2.1). Catalysed by acetate kinase: BH0622.

[Reaction sequence 4 (genes listed for only part of it)]
1. alpha-D-Glucose => alpha-D-Glucose 6-phosphate. Reaction R01786 or R02189 or R09085. No gene is listed for this step.
2. alpha-D-Glucose 6-phosphate <=> D-Fructose 6-phosphate (R13199, EC 5.3.1.9). Catalysed by glucose-6-phosphate isomerase: BH0730.
3. D-Fructose 6-phosphate => D-Fructose 1,6-bisphosphate. ATP + D-Fructose 6-phosphate <=> ADP + D-Fructose 1,6-bisphosphate (R00756, EC 2.7.1.11). Catalysed by 6-phosphofructokinase 1: BH0727.
4. D-Fructose 1,6-bisphosphate <=> Glycerone phosphate + D-Glyceraldehyde 3-phosphate (R01068, EC 4.1.2.13). Catalysed by fructose-bisphosphate aldolase, class II: BH0445.
5. Glycerone phosphate <=> D-Glyceraldehyde 3-phosphate. Reaction R01015 (BH0055), as in step 1 of reaction sequence 1.
6. D-Glyceraldehyde 3-phosphate <=> 3-Phospho-D-glyceroyl phosphate. Reaction R01061 (BH0057), as in step 2 of reaction sequence 1.
7. 3-Phospho-D-glyceroyl phosphate <=> 3-Phospho-D-glycerate. Reaction R01512 (BH0056), as in step 3 of reaction sequence 1.
8. 3-Phospho-D-glycerate <=> 2-Phospho-D-glycerate. Reaction R01518 (BH0658), as in step 4 of reaction sequence 1.
9. 2-Phospho-D-glycerate <=> Phosphoenolpyruvate. Reaction R00658 (BH0337), as in step 5 of reaction sequence 1.
10. Phosphoenolpyruvate => Pyruvate. Reaction R00200 (BH0348), as in step 6 of reaction sequence 1.

[Further reactions]
- Acetoacetyl-CoA <=> Acetyl-CoA. 2 Acetyl-CoA <=> CoA + Acetoacetyl-CoA (R00238, EC 2.3.1.9). Catalysed by acetyl-CoA C-acetyltransferase: BH0109.
- D-Erythrose 4-phosphate + Glycerone phosphate => Sedoheptulose 1,7-bisphosphate. Sedoheptulose 1,7-bisphosphate <=> Glycerone phosphate + D-Erythrose 4-phosphate (R01829, EC 4.1.2.13). Catalysed by fructose-bisphosphate aldolase, class II: BH0445.
- D-Ribose 5-phosphate <=> D-Ribulose 5-phosphate (R01056, EC 5.3.1.6). Catalysed by ribose 5-phosphate isomerase A: BH0657.
- Glycine => L-Serine. 5,10-Methylenetetrahydrofolate + Glycine + H2O <=> Tetrahydrofolate + L-Serine (R00945, EC 2.1.2.1). Catalysed by glycine hydroxymethyltransferase: BH0601.
- 10-Formyltetrahydrofolate => 5,10-Methenyltetrahydrofolate. 5,10-Methenyltetrahydrofolate + H2O <=> 10-Formyltetrahydrofolate + H+ (R01655, EC 3.5.4.9). Catalysed by methylenetetrahydrofolate dehydrogenase (NADP+) / methenyltetrahydrofolate cyclohydrolase: BH0026.
- 5,10-Methenyltetrahydrofolate => 5,10-Methylenetetrahydrofolate. 5,10-Methylenetetrahydrofolate + NADP+ <=> 5,10-Methenyltetrahydrofolate + NADPH (R01220, EC 1.5.1.5). Catalysed by methylenetetrahydrofolate dehydrogenase (NADP+) / methenyltetrahydrofolate cyclohydrolase: BH0026.
- D-Ribose 5-phosphate <=> 5-Phospho-alpha-D-ribose 1-diphosphate. ATP + D-Ribose 5-phosphate <=> AMP + 5-Phospho-alpha-D-ribose 1-diphosphate (R01049, EC 2.7.6.1). Catalysed by ribose-phosphate pyrophosphokinase: BH0544.
- alpha-D-Glucose 6-phosphate <=> beta-D-Fructose 6-phosphate (R02740, EC 5.3.1.9). Catalysed by glucose-6-phosphate isomerase: BH0730.
- Ammonia => Carbamoyl phosphate. ATP + Ammonia + HCO3- <=> ADP + Carbamoyl phosphate + H2O (R00150, EC 2.7.2.2). Catalysed by carbamate kinase: BH0843A.

Name of this pathway: Carbon metabolism - Borrelia hermsii DAH
KEGG pathway bhr01200
Class: Pathway map

[Modules complete in this genome]
- Glycolysis, core module involving three-carbon compounds (M00002)
- PRPP biosynthesis, ribose-5P => PRPP (M00005)
- Pentose phosphate pathway, oxidative phase, glucose-6P => ribulose-5P (M00006)
- Phosphate acetyltransferase-acetate kinase pathway, acetyl-CoA => acetate (M00579)
